One subsystem of Generated by homology with MetaCyc database (JunGeng/Microbiota-D3), a genome-scale metabolic model of Edwardsiella tarda: 5 reactions and 6 genes.

reaction | equation | compartment | EC | gene rule | PMID
2,3-bisphosphoglycerate-independent phosphoglycerate mutase;2,3-bisphosphoglycerate-dependent phosphoglycerate mutase;cofactor-independent phosphoglycerate mutase | 2-phospho-D-glycerate <-> 3-phospho-D-glycerate | system | 5.4.2.12 | WP_005291008.1 | -
enolase;phosphoglycerate enolase;phosphopyruvate hydratase | 2-phospho-D-glycerate <-> phosphoenolpyruvate + H2O | system | 4.2.1.11 | eno [WP_005289371.1] | -
pyruvate kinase | ADP + phosphoenolpyruvate + H+ -> ATP + pyruvate | system | 2.7.1.40 | pyk [WP_005293163.1] or pykF [WP_005293485.1] | -
ribose-5-phosphate isomerase;ribose-5-phosphate isomerase A;ribose 5-phosphate isomerase | ribose-5-phosphate <-> D-ribulose 5-phosphate | system | 5.3.1.6 | rpiA [WP_005282135.1] | -
transaldolase | Sedoheptulose7-phosphate + D-glyceraldehyde 3-phosphate <-> D-erythrose 4-phosphate + beta-D-fructofuranose 6-phosphate | system | 2.2.1.2 | tal [WP_035594308.1] | -

Genes: WP_005291008.1, eno, rpiA, tal, pyk, pykF

Subsystem: Rubisco shunt